(Ecoli_split_inter)-(basic)-(all)-(3.0) (bgoli/cbmpy-dev): Pentose phosphate pathway
Organism: an organism or community that the file does not name
10 reactions.
The model file names no subsystems; reactions are grouped by the subsystem or pathway that their identifiers have in BiGG, VMH, KEGG or MetaCyc, so a group may be only a fragment of its pathway.

reaction | equation | compartment | EC | gene rule | PMID
glucose 6-phosphate dehydrogenase | D-Glucose 6-phosphate + Nicotinamide adenine dinucleotide phosphate <-> Nicotinamide adenine dinucleotide phosphate - reduced + H+ + 6-phospho-D-glucono-1,5-lactone | cytosol | 1.1.1.363, 1.1.1.49 | - | -
_6-phosphogluconolactonase | H2O + 6-phospho-D-glucono-1,5-lactone -> H+ + 6-Phospho-D-gluconate | cytosol | 3.1.1.31 | - | -
_6-phosphogluconate dehydratase | 6-Phospho-D-gluconate -> H2O + 2-Dehydro-3-deoxy-D-gluconate 6-phosphate | cytosol | 4.2.1.12 | - | -
_2-dehydro-3-deoxy-phosphogluconate aldolase | 2-Dehydro-3-deoxy-D-gluconate 6-phosphate -> Pyruvate + Glyceraldehyde 3-phosphate | cytosol | 4.1.2.14, 4.1.2.55 | - | -
transaldolase | Glyceraldehyde 3-phosphate + Sedoheptulose 7-phosphate <-> D-Erythrose 4-phosphate + D-Fructose 6-phosphate | cytosol | 2.2.1.2 | - | -
transketolase | D-Erythrose 4-phosphate + D-Xylulose 5-phosphate <-> D-Fructose 6-phosphate + Glyceraldehyde 3-phosphate | cytosol | 2.2.1.1 | - | -
transketolase | alpha-D-Ribose 5-phosphate + D-Xylulose 5-phosphate <-> Glyceraldehyde 3-phosphate + Sedoheptulose 7-phosphate | cytosol | 2.2.1.1 | - | -
phosphogluconate dehydrogenase | Nicotinamide adenine dinucleotide phosphate + 6-Phospho-D-gluconate -> CO2 + Nicotinamide adenine dinucleotide phosphate - reduced + D-Ribulose 5-phosphate | cytosol | 1.1.1.351, 1.1.1.44 | - | -
ribose-5-phosphate isomerase | alpha-D-Ribose 5-phosphate <-> D-Ribulose 5-phosphate | cytosol | 5.3.1.6 | - | -
ribulose 5-phosphate 3-epimerase | D-Ribulose 5-phosphate <-> D-Xylulose 5-phosphate | cytosol | 5.1.3.1 | - | -